Arnold2014_WT_Cntl_Loopless_100140 (HAHerrmann/FluxSamplingCol0Fum2): starch degradation
Organism: Arabidopsis thaliana
8 reactions and 10 genes.

- Starch, X+5 glucose units + H2O, water => Starch, X+3 glucose units + Maltose in the chloroplast. amylase (EC 3.2.1.1, 3.2.1.2), encoded by AMY3 and (BMY3 or BAM1 or BAM2 or CT-BMY or BAM5 or BAM6).
- Starch, X+1 glucose units + Maltose => Glucose + Starch, X+2 glucose units in the chloroplast. disproportionating enzyme (EC 2.4.1.25), encoded by DPE1 or DPE2.
- Starch, X+2 glucose units + Maltose => Starch, X+3 glucose units + Glucose in the chloroplast. disproportionating enzyme (EC 2.4.1.25), encoded by DPE1 or DPE2.
- Starch, X+3 glucose units + H2O, water => Starch, X+1 glucose units + Maltose in the chloroplast. amylase (EC 3.2.1.1, 3.2.1.2), encoded by AMY3 and (BMY3 or BAM1 or BAM2 or CT-BMY or BAM5 or BAM6). Closed in the default model.
- 2 Starch, X+3 glucose units => Glucose + Starch, X+5 glucose units in the chloroplast. disproportionating enzyme (EC 2.4.1.25), encoded by DPE1 or DPE2.
- Starch, X+2 glucose units + Orthophosphate => Starch, X+1 glucose units + Glucose 1-phosphate in the chloroplast. (starch) phosphorylase (EC 3.2.1.1, 2.4.1.1), encoded by AMY3 and PHS2. Closed in the default model.
- Maltose + Starch, X+1 glucose units => Starch, X+2 glucose units + Glucose in the cytosol. disproportionating enzyme (EC 2.4.1.25), encoded by DPE1 or DPE2.
- Starch, X+2 glucose units + Orthophosphate => Starch, X+1 glucose units + Glucose 1-phosphate in the cytosol. (starch) phosphorylase (EC 2.4.1.1), encoded by PHS2.